L-carnitine degradation I in Acidaminococcus fermentans DSM 20731
Subsystem of Acidaminococcus fermentans DSM 20731 (complicatedZ/CGP), a genome-scale metabolic model of Acidaminococcus fermentans DSM 20731. It holds 4 reactions and 2 genes.
The model file names no subsystems; reactions are grouped by the subsystem or pathway that their identifiers have in BiGG, VMH, KEGG or MetaCyc, so a group may be only a fragment of its pathway.

reaction | equation | compartment | EC | gene rule | PMID
CRNCDH_forward: Carnityl-CoA dehydratse | L-Carnitinyl-CoA -> crotonobetainyl-CoA + H2O | cytosol | 4.2.1.149 | g.23271.CDS.1294 | -
CRNCDH_reverse: Carnityl-CoA dehydratse | crotonobetainyl-CoA + H2O -> L-Carnitinyl-CoA | cytosol | 4.2.1.149 | g.23271.CDS.1294 | -
CRNt7_forward: Carnitine/butyrobetaine antiporter | L-Carnitine [extracellular space] + gamma-butyrobetaine [cytosol] -> L-Carnitine [cytosol] + gamma-butyrobetaine [extracellular space] | several | - | B2M23_RS05485 | -
CRNt7_reverse: Carnitine/butyrobetaine antiporter | L-Carnitine [cytosol] + gamma-butyrobetaine [extracellular space] -> L-Carnitine [extracellular space] + gamma-butyrobetaine [cytosol] | several | - | B2M23_RS05485 | -

Genes: g.23271.CDS.1294, B2M23_RS05485